Citric Acid Cycle in an organism or community that the file does not name
Subsystem of C_saccharolyticum (cdanielmachado/carveme_paper), a genome-scale metabolic model of an organism or community that the file does not name. It holds 9 reactions and 8 genes.
The model file names no subsystems; reactions are grouped by the subsystem or pathway that their identifiers have in BiGG, VMH, KEGG or MetaCyc, so a group may be only a fragment of its pathway.

1. Oxoglutarate dehydrogenase (dihydrolipoamide S-succinyltransferase) (AKGDb), EC 2.3.1.61
   CoA + S Succinyldihydrolipoamide -> Succinyl-CoA + Dihydrolipoamide  (cytosol)

2. Fumarase (FUM), EC 4.2.1.2
   Fumarate + H2O <-> L-Malate  (cytosol)
   Genes: ADL02657_1 and ADL02658_1

3. Malate dehydrogenase (MDH), EC 1.1.1.37
   L-Malate + NAD+ <-> H+ + NADH + Oxaloacetate  (cytosol)
   Genes: ADL05617_1

4. Citrate synthase (CS), EC 2.3.3.3
   Acetyl-CoA + H2O + Oxaloacetate -> Citrate + CoA + H+  (cytosol)
   Genes: ADL04712_1 or ADL06726_1

5. Aconitase (ACONT), EC 4.2.1.3
   Citrate <-> Isocitrate  (cytosol)
   Genes: ADL04713_1

6. Aconitase (half-reaction B, Isocitrate hydro-lyase) (ACONTb), EC 4.2.1.3
   Cis-Aconitate + H2O <-> Isocitrate  (cytosol)
   Genes: ADL04713_1

7. Isocitrate dehydrogenase (NADP) (ICDHyr), EC 1.1.1.42
   Isocitrate + NADP+ <-> 2-Oxoglutarate + CO2 + NADPH  (cytosol)
   Genes: ADL05876_1

8. Aconitase (half-reaction A, Citrate hydro-lyase) (ACONTa), EC 4.2.1.3
   Citrate <-> Cis-Aconitate + H2O  (cytosol)
   Genes: ADL04713_1

9. Succinate dehydrogenase (SUCD1), EC 1.3.5.1
   FADH2 + Fumarate -> FAD + Succinate  (cytosol)
   Genes: ADL04087_1